Pentose phosphate pathway in an organism or community that the file does not name
Subsystem of bin2.fa_assembly.RAST.mdl (vicru93/Community-scale-metabolic-modelling-in-AD), a genome-scale metabolic model of an organism or community that the file does not name. It holds 11 reactions and 27 genes.
The model file names no subsystems; reactions are grouped by the subsystem or pathway that their identifiers have in BiGG, VMH, KEGG or MetaCyc, so a group may be only a fragment of its pathway.

reaction | equation | compartment | EC | gene rule | PMID
rxn00772_c0: ATP:D-ribose 5-phosphotransferase | ATP + D-Ribose -> ADP + H+ + ribose-5-phosphate | cytosol | 2.7.1.15 | bin2.fa_assembly.RAST.CDS.934_mRNA and bin2.fa_assembly.RAST.CDS.934 and bin2.fa_assembly.RAST.CDS.1231_mRNA and bin2.fa_assembly.RAST.CDS.1231 | -
rxn00777_c0: D-ribose-5-phosphate aldose-ketose-isomerase | ribose-5-phosphate <-> D-Ribulose5-phosphate | cytosol | 5.3.1.6 | bin2.fa_assembly.RAST.CDS.1508 and bin2.fa_assembly.RAST.CDS.2507 and bin2.fa_assembly.RAST.CDS.2507_mRNA and bin2.fa_assembly.RAST.CDS.1508_mRNA | -
rxn03643_c0: D-arabino-hex-3-ulose-6-phosphate formaldehyde-lyase (D-ribulose-5-phosphate-forming) | Formaldehyde + D-Ribulose5-phosphate <-> D-arabino-6-Phospho-hex-3-ulose | cytosol | 4.1.2.43 | bin2.fa_assembly.RAST.CDS.1314 | -
rxn00770_c0: ATP:D-ribose-5-phosphate diphosphotransferase | ATP + ribose-5-phosphate <-> AMP + H+ + PRPP | cytosol | 2.7.6.1 | bin2.fa_assembly.RAST.CDS.131_mRNA and bin2.fa_assembly.RAST.CDS.131 | -
rxn01200_c0: Sedoheptulose-7-phosphate:D-glyceraldehyde-3-phosphate glycolaldehyde transferase | Glyceraldehyde3-phosphate + Sedoheptulose7-phosphate <-> ribose-5-phosphate + D-Xylulose5-phosphate | cytosol | 2.2.1.1 | (bin2.fa_assembly.RAST.CDS.781 and bin2.fa_assembly.RAST.CDS.781_mRNA) or (bin2.fa_assembly.RAST.CDS.2535_mRNA and bin2.fa_assembly.RAST.CDS.2535) or (bin2.fa_assembly.RAST.CDS.2536_mRNA and bin2.fa_assembly.RAST.CDS.2536) | -
rxn01187_c0: D-Xylulose 5-phosphate D-glyceraldehyde-3-phosphate-lyase (adding phosphate; acetyl-phosphate-forming) | Phosphate + D-Xylulose5-phosphate -> H2O + Glyceraldehyde3-phosphate + Acetylphosphate | cytosol | 4.1.2.22, 4.1.2.9 | bin2.fa_assembly.RAST.CDS.359 | -
rxn01333_c0: sedoheptulose-7-phosphate:D-glyceraldehyde-3-phosphate glyceronetransferase | Glyceraldehyde3-phosphate + Sedoheptulose7-phosphate <-> D-fructose-6-phosphate + D-Erythrose4-phosphate | cytosol | 2.2.1.2 | bin2.fa_assembly.RAST.CDS.780 and bin2.fa_assembly.RAST.CDS.780_mRNA and bin2.fa_assembly.RAST.CDS.798 and bin2.fa_assembly.RAST.CDS.798_mRNA | -
rxn00784_c0: 2-deoxy-D-ribose-5-phosphate acetaldehyde-lyase (D-glyceraldehyde-3-phosphate-forming) | deoxyribose-5-phosphate <-> Acetaldehyde + Glyceraldehyde3-phosphate | cytosol | 4.1.2.4 | bin2.fa_assembly.RAST.CDS.1416_mRNA and bin2.fa_assembly.RAST.CDS.1416 | -
rxn01476_c0: 6-Phospho-D-glucono-1,5-lactone lactonohydrolase | H2O + 6-phospho-D-glucono-1-5-lactone -> H+ + 6-Phospho-D-gluconate | cytosol | 3.1.1.31 | bin2.fa_assembly.RAST.CDS.1299 | -
rxn01115_c0: 6-Phospho-D-gluconate:NADP+ 2-oxidoreductase (decarboxylating) | NADP + 6-Phospho-D-gluconate -> NADPH + CO2 + D-Ribulose5-phosphate | cytosol | 1.1.1.44, 1.1.1.351 | bin2.fa_assembly.RAST.CDS.1300_mRNA and bin2.fa_assembly.RAST.CDS.1300 | -
rxn01987_c0: Deoxyribokinase | ADP + H+ + deoxyribose-5-phosphate <-> ATP + Thyminose | cytosol | 2.7.1.15 | bin2.fa_assembly.RAST.CDS.934_mRNA and bin2.fa_assembly.RAST.CDS.934 and bin2.fa_assembly.RAST.CDS.1231_mRNA and bin2.fa_assembly.RAST.CDS.1231 | -

Genes: bin2.fa_assembly.RAST.CDS.1508, bin2.fa_assembly.RAST.CDS.2507, bin2.fa_assembly.RAST.CDS.2507_mRNA, bin2.fa_assembly.RAST.CDS.1508_mRNA, bin2.fa_assembly.RAST.CDS.934_mRNA, bin2.fa_assembly.RAST.CDS.934, bin2.fa_assembly.RAST.CDS.1231_mRNA, bin2.fa_assembly.RAST.CDS.1231, bin2.fa_assembly.RAST.CDS.1314, bin2.fa_assembly.RAST.CDS.1299, bin2.fa_assembly.RAST.CDS.780, bin2.fa_assembly.RAST.CDS.780_mRNA, bin2.fa_assembly.RAST.CDS.798, bin2.fa_assembly.RAST.CDS.798_mRNA, bin2.fa_assembly.RAST.CDS.1416_mRNA, bin2.fa_assembly.RAST.CDS.1416, bin2.fa_assembly.RAST.CDS.131_mRNA, bin2.fa_assembly.RAST.CDS.131, bin2.fa_assembly.RAST.CDS.1300_mRNA, bin2.fa_assembly.RAST.CDS.1300, bin2.fa_assembly.RAST.CDS.359, bin2.fa_assembly.RAST.CDS.781, bin2.fa_assembly.RAST.CDS.781_mRNA, bin2.fa_assembly.RAST.CDS.2535_mRNA, bin2.fa_assembly.RAST.CDS.2535, bin2.fa_assembly.RAST.CDS.2536_mRNA, bin2.fa_assembly.RAST.CDS.2536